12918_2017_441_MOESM3_ESM (jcapels/boimmg): Vitamin B6 metabolism
Organism: an organism or community that the file does not name
12 reactions and 10 genes.

reaction | equation | compartment | EC | gene rule | PMID
PYDXS: Pyridoxal 5-phosphate synthase | D-glyceraldehyde 3-phosphate + L-Glutamine + D-Ribulose 5-phosphate -> L-Glutamate + H+ + 3 H2O + Phosphate + Pyridoxal phosphate | cytoplasm | 4.3.3.6 | evm.model.NODE_1849_length_96814_cov_35.968777.10 and evm.model.NODE_4090_length_47962_cov_26.527418.1 | -
PYDXPP: Pyridoxal-5'-phosphate phosphohydrolase | H2O + Pyridoxal phosphate -> Phosphate + Pyridoxal | cytoplasm | 3.1.3.74 | evm.model.NODE_965_length_19984_cov_39.022667.4 | -
PYDXDH: Pyridoxal:oxygen 4-oxidoreductase | H2O + O2 + Pyridoxal -> 4-Pyridoxate + H+ + Hydrogen peroxide | cytoplasm | 1.2.3.8 | evm.model.NODE_9973_length_179428_cov_24.782236.38 | -
PYDXK: ATP:pyridoxal 5'-phosphotransferase | ATP + Pyridoxal -> ADP + H+ + Pyridoxal phosphate | cytoplasm | 2.7.1.35 | evm.model.NODE_2081_length_29986_cov_26.185686.5 or NSV4U001420.m.16623 | -
PDX5POi: Pyridoxine 5-phosphate:oxygen oxidoreductase | O2 + Pyridoxine phosphate -> Hydrogen peroxide + Pyridoxal phosphate | cytoplasm | 1.4.3.5 | NSV4U013751.m.32301 or NSV4U003429.m.19950 or NSV4U002776.m.18915 or NSV4U006539.m.24457 | -
PDXPP: Pyridoxine-5'-phosphate phosphohydrolase | H2O + Pyridoxine phosphate -> Phosphate + Pyridoxine | cytoplasm | 3.1.3.74 | evm.model.NODE_965_length_19984_cov_39.022667.4 | -
PYDXNK: ATP:pyridoxine 5'-phosphotransferase | ATP + Pyridoxine -> ADP + H+ + Pyridoxine phosphate | cytoplasm | 2.7.1.35 | evm.model.NODE_2081_length_29986_cov_26.185686.5 or NSV4U001420.m.16623 | -
PYDXNO: Pyridoxine:oxygen oxidoreductase (deaminating) | O2 + Pyridoxine -> Hydrogen peroxide + Pyridoxal | cytoplasm | 1.1.3.12, 1.4.3.5 | NSV4U013751.m.32301 or NSV4U003429.m.19950 or NSV4U002776.m.18915 or NSV4U006539.m.24457 | -
PYAM5PO: Pyridoxamine-5'-phosphate:oxygen oxidoreductase (deaminating) | H2O + O2 + Pyridoxamine phosphate -> Hydrogen peroxide + Ammonium + Pyridoxal phosphate | cytoplasm | 1.4.3.5 | NSV4U013751.m.32301 or NSV4U003429.m.19950 or NSV4U002776.m.18915 or NSV4U006539.m.24457 | - Closed in the default model.
PYAMPP: Pyridoxamine-5'-phosphate phosphohydrolase | H2O + Pyridoxamine phosphate -> Phosphate + Pyridoxamine | cytoplasm | - | evm.model.NODE_965_length_19984_cov_39.022667.4 | -
PYDAMK: ATP:pyridoxal 5'-phosphotransferase | ATP + Pyridoxamine -> ADP + H+ + Pyridoxamine phosphate | cytoplasm | 2.7.1.35 | evm.model.NODE_2081_length_29986_cov_26.185686.5 or NSV4U001420.m.16623 | -
PYDXO: Pyridoxamine:oxygen oxidoreductase (deaminating) | H2O + O2 + Pyridoxamine -> Hydrogen peroxide + Ammonium + Pyridoxal | cytoplasm | 1.4.3.5 | NSV4U013751.m.32301 or NSV4U003429.m.19950 or NSV4U002776.m.18915 or NSV4U006539.m.24457 | - Closed in the default model.

Genes: NSV4U013751.m.32301, NSV4U003429.m.19950, NSV4U002776.m.18915, NSV4U006539.m.24457, evm.model.NODE_965_length_19984_cov_39.022667.4, evm.model.NODE_2081_length_29986_cov_26.185686.5, NSV4U001420.m.16623, evm.model.NODE_9973_length_179428_cov_24.782236.38, evm.model.NODE_1849_length_96814_cov_35.968777.10, evm.model.NODE_4090_length_47962_cov_26.527418.1